Glycerophospholipid metabolism in an organism or community that the file does not name
Subsystem of BR_LR_Cellulose (itsamit/BovineGut), a genome-scale metabolic model of an organism or community that the file does not name. It holds 16 reactions and 14 genes.
The model file names no subsystems; reactions are grouped by the subsystem or pathway that their identifiers have in BiGG, VMH, KEGG or MetaCyc, so a group may be only a fragment of its pathway.

1. sn-Glycero-3-phosphocholine glycerophosphohydrolase, EC 3.1.4.2, 3.1.4.46
   Glycerophosphocholine + H2O => Choline + H+ + Glycerol-3-phosphate  (c0br)
   Genes: fig|6666666.1104739.peg.1058

2. sn-Glycerol-3-phosphate:NADP+ 2-oxidoreductase, EC 1.1.1.94
   NADP + Glycerol-3-phosphate <=> NADPH + H+ + Glycerone-phosphate  (c0br)
   Genes: fig|6666666.1104739.peg.1608 or fig|6666666.1104739.peg.1608

3. sn-Glycerol-3-phosphate:NAD+ 2-oxidoreductase, EC 1.1.1.8, 1.1.1.94
   NAD + Glycerol-3-phosphate <=> NADH + H+ + Glycerone-phosphate  (c0br)
   Genes: fig|6666666.1104739.peg.1608 or fig|6666666.1104739.peg.1608

4. Acyl-CoA:glycerone-phosphate O-acyltransferase, EC 2.3.1.42
   Acyl-CoA + Glycerone-phosphate <=> Acylglycerone phosphate + CoA  (c0br)
   Genes: fig|6666666.1104739.peg.1406

5. sn-Glycero-3-phosphoethanolamine glycerophosphohydrolase, EC 3.1.4.2, 3.1.4.46
   H2O + Glycerophosphoethanolamine <=> H+ + Glycerol-3-phosphate + Aminoethanol  (c0br)
   Genes: fig|6666666.1104739.peg.1058

6. ethanolamine ammonia lyase acetaldehyde forming, EC 4.3.1.7
   Aminoethanol <=> Acetaldehyde + NH3  (c0br)
   Genes: fig|6666666.1104739.peg.818

7. CTP:ethanolamine-phosphate cytidylyltransferase, EC 2.7.7.14
   Phosphoethanolamine + CTP <=> PPi + CDPethanolamine  (c0br)
   Genes: fig|6666666.1104739.peg.341

8. sn-Glycero-3-phosphocholine glycerophosphohydrolase, EC 3.1.4.2, 3.1.4.46
   Glycerophosphocholine + H2O => Choline + H+ + Glycerol-3-phosphate  (c0lr)
   Genes: fig|6666666.1104740.peg.267 or fig|6666666.1104740.peg.424

9. sn-Glycerol-3-phosphate:NADP+ 2-oxidoreductase, EC 1.1.1.94
   NADP + Glycerol-3-phosphate <=> NADPH + H+ + Glycerone-phosphate  (c0lr)
   Genes: fig|6666666.1104740.peg.1971 or fig|6666666.1104740.peg.1971

10. sn-Glycerol-3-phosphate:NAD+ 2-oxidoreductase, EC 1.1.1.8, 1.1.1.94
   NAD + Glycerol-3-phosphate <=> NADH + H+ + Glycerone-phosphate  (c0lr)
   Genes: fig|6666666.1104740.peg.1971 or fig|6666666.1104740.peg.1971

11. Acyl-CoA:glycerone-phosphate O-acyltransferase, EC 2.3.1.42
   Acyl-CoA + Glycerone-phosphate <=> Acylglycerone phosphate + CoA  (c0lr)
   Genes: fig|6666666.1104740.peg.727 or fig|6666666.1104740.peg.564

12. CTP:sn-glycerol-3-phosphate cytidylyltransferase, EC 2.7.7.39
   CTP + Glycerol-3-phosphate <=> CDPglycerol + PPi  (c0lr)
   Genes: fig|6666666.1104740.peg.684

13. ATP:choline phosphotransferase, EC 2.7.1.32
   ATP + Choline <=> Phosphocholine + ADP + H+  (c0lr)
   Genes: fig|6666666.1104740.peg.1287

14. CTP:ethanolamine-phosphate cytidylyltransferase, EC 2.7.7.14
   Phosphoethanolamine + CTP <=> PPi + CDPethanolamine  (c0lr)
   Genes: fig|6666666.1104740.peg.1073

15. sn-Glycero-3-phosphoethanolamine glycerophosphohydrolase, EC 3.1.4.2, 3.1.4.46
   H2O + Glycerophosphoethanolamine => H+ + Glycerol-3-phosphate + Aminoethanol  (c0lr)
   Genes: fig|6666666.1104740.peg.267 or fig|6666666.1104740.peg.424

16. ethanolamine ammonia lyase acetaldehyde forming, EC 4.3.1.7
   Aminoethanol => Acetaldehyde + NH3  (c0lr)
   Genes: fig|6666666.1104740.peg.1835

Genes: fig|6666666.1104739.peg.818, fig|6666666.1104739.peg.1608, fig|6666666.1104739.peg.1058, fig|6666666.1104739.peg.341, fig|6666666.1104739.peg.1406, fig|6666666.1104740.peg.1835, fig|6666666.1104740.peg.1971, fig|6666666.1104740.peg.267, fig|6666666.1104740.peg.424, fig|6666666.1104740.peg.1073, fig|6666666.1104740.peg.1287, fig|6666666.1104740.peg.727, fig|6666666.1104740.peg.564, fig|6666666.1104740.peg.684